Nucleotides and nucleic acids in an organism or community that the file does not name
Subsystem of SRR9220542.asm1 (Gibbons-Lab/2021_microbiome_course_data), a genome-scale metabolic model of an organism or community that the file does not name. It holds 5 reactions and 5 genes.
The model file names no subsystems; reactions are grouped by the subsystem or pathway that their identifiers have in BiGG, VMH, KEGG or MetaCyc, so a group may be only a fragment of its pathway.

1. 3  nucleotidase  guanosine 3  phosphate, EC 3.1.3.6
   Guanosine 3 phosphate + H2O <=> Guanosine + Phosphate  (cytosol)
   Genes: k141_23_17

2. Deoxycytidine kinase, EC 2.7.1.145, 2.7.1.213, 2.7.1.74
   ATP + Deoxycytidine => ADP + DCMP + H+  (cytosol)
   Genes: k141_191_24

3. Phosphoribosylformylglycinamidine synthase, EC 6.3.5.3
   ATP + N2-Formyl-N1-(5-phospho-D-ribosyl)glycinamide + L-Glutamine + H2O => ADP + 2-(Formamido)-N1-(5-phospho-D-ribosyl)acetamidine + L-Glutamate + 2 H+ + Phosphate  (cytosol)
   Genes: k141_285_38

4. Phosphoribosylaminoimidazole synthetase, EC 6.3.3.1
   ATP + 2-(Formamido)-N1-(5-phospho-D-ribosyl)acetamidine => ADP + 5-amino-1-(5-phospho-D-ribosyl)imidazole + H+ + Phosphate  (cytosol)
   Genes: k141_211_42

5. Uricase, EC 1.7.3.3
   2 H2O + O2 + Urate => Allantoin + CO2 + Hydrogen peroxide  (cytosol)
   Genes: k141_137_71

Genes: k141_23_17, k141_191_24, k141_211_42, k141_285_38, k141_137_71